Path2Models BMID000000141138: Purine metabolism
Organism: Haloquadratum walsbyi (strain DSM 16790 / HBSQ001)
75 reactions and 122 genes.
The model assigns no subsystems; reactions are grouped by the KEGG pathway of their KEGG reaction, so a group may be only a fragment of its pathway. Arrows are two-way because the pipeline did not curate directions.

reaction | equation | compartment | EC | gene rule | PMID
ATP:pyruvate 2-O-phosphotransferase | pyruvate + ATP <-> H(+) + ADP + phosphoenolpyruvate | intracellular | 2.7.1.40 | pyk [HQ1573A] or ndk [HQ2882A] or ppsA [HQ1570A] or HQ_RS05260 [HQ2024A] or MetaCyc_GJSR_610_MONOMER | -
GTP:pyruvate 2-O-phosphotransferase | H(+) + pyruvate + GTP <-> H(+) + GDP(2-) + phosphoenolpyruvate | intracellular | 2.7.1.40 | pyk [HQ1573A] or ndk [HQ2882A] | -
2'-Deoxyguanosine 5'-diphosphate:oxidized-thioredoxin 2'-oxidoreductase | thioredoxin + GDP(2-) <-> thioredoxin disulfide + H2O + dGDP | intracellular | 1.17.4.1 | HQ2859A | -
ATP:dGDP phosphotransferase | H(+) + ATP + dGDP <-> dGTP(3-) + ADP | intracellular | 2.7.4.6 | ndk [HQ2882A] or pyk [HQ1573A] or MetaCyc_GJSR_1989_MONOMER | -
Deoxyguanosine 5'-triphosphate:DNA deoxynucleotidyltransferase (DNA-directed) | diphosphate(3-) + DNA <-> dGTP(3-) + DNA | intracellular | 2.7.7.7 | HQ_RS00015 [HQ1003A] or HQ_RS03625 [HQ1705A] or HQ3461A or HQ_RS13695 [HQ3688A] | -
2'-Deoxyguanosine 5'-triphosphate diphosphohydrolase | H2O + dGTP(3-) <-> H(+) + diphosphate(3-) + dGMP(2-) | intracellular | 3.5.4.25, 3.6.1.-, 3.6.1.19, 3.6.1.23, 3.6.1.55, 3.6.1.56 | HQ_RS01770 [HQ1343A] | -
2'-Deoxyguanosine 5'-monophosphate phosphohydrolase | H2O + dGMP(2-) <-> 2'-deoxyguanosine + phosphate | intracellular | 3.1.3.2, 3.1.3.31, 3.1.3.5, 3.1.3.6, 3.6.1.11 | HQ_RS08790 [HQ2723A] or surE [HQ3350A] or surE [HQ3676A] | -
ATP:deoxyguanosine 5'-phosphotransferase | H(+) + dGMP(2-) + ADP <-> ATP + 2'-deoxyguanosine | intracellular | 2.7.1.113, 2.7.1.74 | HQ_RS08790 [HQ2723A] or surE [HQ3350A] or surE [HQ3676A] | -
5-phosphoribosylamine:diphosphate phospho-alpha-D-ribosyltransferase (glutamate-amidating) | H2O + L-glutamine zwitterion + 5-phosphoribosyl diphosphate <-> diphosphate(3-) + 5-phosphonato-D-ribosylaminium(1-) + L-glutamate | intracellular | 2.4.2.14 | purF [HQ2893A] or MetaCyc_GJSR_2000_MONOMER | -
Xanthosine-5'-phosphate:L-glutamine amido-ligase (AMP-forming) | H2O + 5'-xanthylate(2-) + ATP + L-glutamine zwitterion <-> 2 H(+) + diphosphate(3-) + GMP(3-) + AMP + L-glutamate | intracellular | 6.3.4.1, 6.3.5.2 | HQ_RS01500 [HQ1289A] or guaA [HQ3194A] or HQ_RS13600 [HQ3668A] or MetaCyc_GJSR_320_MONOMER or MetaCyc_GJSR_2053_MONOMER or MetaCyc_GJSR_2805_MONOMER or MetaCyc_GJSR_307_MONOMER or MetaCyc_GJSR_2312_MONOMER | -
5'-Phosphoribosylformylglycinamide:L-glutamine amido-ligase (ADP-forming) | H2O + ATP + L-glutamine zwitterion + N(2)-formyl-N(1)-(5-phospho-D-ribosyl)glycinamide(2-) <-> H(+) + 2-(Formamido)-N1-(5-prime-phosphoribosyl)acetamidine + ADP + L-glutamate + phosphate | intracellular | 6.3.5.3 | purL [HQ1693A] or purS [HQ3130A] or purQ [HQ3131A] or MetaCyc_GJSR_734_MONOMER or MetaCyc_GJSR_2244_MONOMER or MetaCyc_GJSR_2245_MONOMER | -
2-(Formamido)-N1-(5-phosphoribosyl)acetamidine cyclo-ligase (ADP-forming) | H(+) + ATP + 2-(Formamido)-N1-(5-prime-phosphoribosyl)acetamidine <-> H(+) + 5-amino-1-(5-phosphonato-D-ribosyl)imidazol-3-ium + ADP + phosphate | intracellular | 6.3.3.1 | purM [HQ2665A] or MetaCyc_GJSR_1766_MONOMER | -
5-amino-1-(5-phospho-D-ribosyl)imidazole:carbon-dioxide ligase (ADP-forming) | 2 H(+) + 5-carboxylatoamino-1-(5-O-phosphonato-D-ribosyl)imidazole(3-) + ADP + phosphate <-> ATP + 5-amino-1-(5-phosphonato-D-ribosyl)imidazol-3-ium + bicarbonate | intracellular | 6.3.4.18 | HQ_RS03275 [HQ1635A] | -
1-(5-phospho-D-ribosyl)-5-amino-4-imidazolecarboxylate carboxy-lyase | 2 H(+) + 5-amino-1-(5-phosphonato-D-ribosyl)imidazole-4-carboxylate <-> CO(2) + 5-amino-1-(5-phosphonato-D-ribosyl)imidazol-3-ium | intracellular | 4.1.1.21 | MetaCyc_GJSR_675_MONOMER or MetaCyc_GJSR_676_MONOMER | -
Urea amidohydrolase | 2 H(+) + urea + H2O <-> CO(2) + 2 NH4(+) | intracellular | 3.5.1.5 | HQ_RS13370 [HQ3625A] or ureC [HQ3626A] or HQ_RS13380 [HQ3627A] or MetaCyc_GJSR_2763_MONOMER or MetaCyc_GJSR_2764_MONOMER or MetaCyc_GJSR_2765_MONOMER | -
ATP:carbamate phosphotransferase | 2 H(+) + carbamoyl phosphate(2-) + ADP <-> CO(2) + NH4(+) + ATP | intracellular | 2.7.2.2 | - | -
Xanthosine-5'-phosphate:ammonia ligase (AMP-forming) | 2 H(+) + diphosphate(3-) + GMP(3-) + AMP <-> NH4(+) + 5'-xanthylate(2-) + ATP | intracellular | 6.3.4.1, 6.3.5.2 | HQ_RS01500 [HQ1289A] or guaA [HQ3194A] or HQ_RS13600 [HQ3668A] | -
Guanine aminohydrolase | H(+) + H2O + guanine <-> NH4(+) + 9H-xanthine | intracellular | 3.5.4.3 | HQ_RS05390 [HQ2049A] or HQ_RS08280 [HQ2620A] | -
Xanthosine ribohydrolase | H2O + xanthosine <-> 9H-xanthine + beta-D-ribose | intracellular | 3.2.2.1 | HQ_RS07605 [HQ2498A] | -
Adenosine ribohydrolase | H2O + adenosine <-> adenine + beta-D-ribose | intracellular | 3.2.2.1, 3.2.2.7, 3.2.2.8 | HQ_RS07605 [HQ2498A] | -
Inosine ribohydrolase | H2O + inosine <-> hypoxanthine + beta-D-ribose | intracellular | 3.2.2.1, 3.2.2.2, 3.2.2.8 | HQ_RS07605 [HQ2498A] | -
Guanosine ribohydrolase | H2O + guanosine <-> guanine + beta-D-ribose | intracellular | 3.2.2.1, 3.2.2.2, 3.2.2.8 | HQ_RS07605 [HQ2498A] | -
GMP:diphosphate 5-phospho-alpha-D-ribosyltransferase | guanine + 5-phosphoribosyl diphosphate <-> diphosphate(3-) + GMP(3-) | intracellular | 2.4.2.22, 2.4.2.7, 2.4.2.8 | hpt [HQ1672A] or hpt [HQ2050A] or HQ_RS11380 [HQ3228A] | -
Guanosine 5'-monophosphate phosphohydrolase | guanosine + phosphate <-> GMP(3-) + H2O | intracellular | 3.1.3.1, 3.1.3.2, 3.1.3.25, 3.1.3.31, 3.1.3.5, 3.1.3.6, 3.6.1.11 | HQ_RS08790 [HQ2723A] or surE [HQ3350A] or surE [HQ3676A] or MetaCyc_GJSR_1821_MONOMER | -
GTP diphosphohydrolase (diphosphate-forming) | H2O + GTP <-> H(+) + diphosphate(3-) + GMP(3-) | intracellular | 3.5.4.25, 3.6.1.19, 3.6.1.55, 3.6.1.8, 3.6.1.9 | HQ_RS01770 [HQ1343A] | -
P1,P4-bis(5'-guanosyl)-tetraphosphate guanylylhydrolase | 2 H(+) + GMP(3-) + GTP <-> P(1),P(4)-bis(5'-guanosyl) tetraphosphate(4-) + H2O | intracellular | 3.6.1.17 | HQ_RS11275 [HQ3207A] or MetaCyc_GJSR_2325_MONOMER | -
ATP diphosphate-lyase (cyclizing; 3',5'-cyclic-AMP-forming) | ATP <-> diphosphate(3-) + 3',5'-cyclic AMP(1-) | intracellular | 4.6.1.1 | cyaB [HQ2585A] or MetaCyc_GJSR_1687_MONOMER | -
ATP:polynucleotide adenylyltransferase | ATP + A 3'-phosphopolynucleotide <-> diphosphate(3-) + A 3'-phosphopolynucleotide | intracellular | 2.7.7.19, 2.7.7.48, 2.7.7.6 | HQ_RS01475 [HQ1284A] or HQ_RS01740 [HQ1337A] or spt4 [HQ1338A] or HQ_RS03580 [HQ1696A] or HQ_RS09675 [HQ2895A] or HQ_RS09875 [HQ2936A] or HQ_RS09885 [HQ2937A] or HQ_RS09910 [HQ2941A] or HQ3393A or HQ_RS12225 [HQ3394A] or rpoB [HQ3395A] or HQ_RS12235 [HQ3396A] or HQ_RS12240 [HQ3397A] or HQ_RS07160 [HQ2396A] or HQ_RS11190 [HQ3190A] | -
GTP:RNA guanylyltransferase (DNA-directed) | A 3'-phosphopolynucleotide + GTP <-> diphosphate(3-) + A 3'-phosphopolynucleotide | intracellular | 2.7.7.48, 2.7.7.6 | HQ_RS01475 [HQ1284A] or HQ_RS01740 [HQ1337A] or spt4 [HQ1338A] or HQ_RS03580 [HQ1696A] or HQ_RS09675 [HQ2895A] or HQ_RS09875 [HQ2936A] or HQ_RS09885 [HQ2937A] or HQ_RS09910 [HQ2941A] or HQ3393A or HQ_RS12225 [HQ3394A] or rpoB [HQ3395A] or HQ_RS12235 [HQ3396A] or HQ_RS12240 [HQ3397A] or HQ_RS07160 [HQ2396A] or HQ_RS11190 [HQ3190A] | -
Deoxyadenosine 5'-triphosphate:DNA deoxynucleotidyltransferase (DNA-directed) | diphosphate(3-) + DNA <-> dATP + DNA | intracellular | 2.7.7.7 | HQ_RS00015 [HQ1003A] or HQ_RS03625 [HQ1705A] or HQ3461A or HQ_RS13695 [HQ3688A] | -
ATP:dADP phosphotransferase | ATP + dADP <-> dATP + ADP | intracellular | 2.7.4.6 | ndk [HQ2882A] or pyk [HQ1573A] or MetaCyc_GJSR_1989_MONOMER | -
dATP:pyruvate 2-O-phosphotransferase | pyruvate + dATP <-> H(+) + dADP + phosphoenolpyruvate | intracellular | 2.7.1.40 | pyk [HQ1573A] or ndk [HQ2882A] | -
2'-Deoxyadenosine 5'-diphosphate:oxidized-thioredoxin 2'-oxidoreductase | thioredoxin + ADP <-> thioredoxin disulfide + H2O + dADP | intracellular | 1.17.4.1 | HQ2859A or MetaCyc_GJSR_1963_MONOMER | -
ATP:dAMP phosphotransferase | dADP + ADP <-> ATP + dAMP | intracellular | 2.7.4.11, 2.7.4.3 | HQ_RS02315 [HQ1449A] or HQ_RS09020 [HQ2767A] | -
2'-Deoxyadenosine 5'-monophosphate phosphohydrolase | H2O + dAMP <-> 2'-deoxyadenosine + phosphate | intracellular | 3.1.3.5 | HQ_RS08790 [HQ2723A] or surE [HQ3350A] or surE [HQ3676A] | -
ATP:deoxyadenosine 5'-phosphotransferase | H(+) + dAMP + ADP <-> ATP + 2'-deoxyadenosine | intracellular | 2.7.1.74, 2.7.1.76 | HQ_RS08790 [HQ2723A] or surE [HQ3350A] or surE [HQ3676A] | -
dGTP:pyruvate 2-O-phosphotransferase | pyruvate + dGTP(3-) <-> H(+) + dGDP + phosphoenolpyruvate | intracellular | 2.7.1.40 | pyk [HQ1573A] or ndk [HQ2882A] | -
AMP:diphosphate phospho-D-ribosyltransferase | adenine + 5-phosphoribosyl diphosphate <-> diphosphate(3-) + AMP | intracellular | 2.4.2.7, 2.4.2.8 | hpt [HQ1672A] or hpt [HQ2050A] or HQ_RS11380 [HQ3228A] or MetaCyc_GJSR_713_MONOMER or MetaCyc_GJSR_1129_MONOMER or MetaCyc_GJSR_2346_MONOMER | -
Inosine 5'-triphosphate pyrophosphohydrolase | H2O + ITP(3-) <-> H(+) + diphosphate(3-) + IMP(2-) | intracellular | 3.6.1.-, 3.6.1.19, 3.6.1.8 | HQ_RS01770 [HQ1343A] | -
IMP 1,2-hydrolase (decyclizing) | IMP(2-) + H2O <-> 5-formamido-1-(5-phospho-D-ribosyl)imidazole-4-carboxamide(2-) | intracellular | 2.1.2.3, 3.5.4.10 | HQ_RS00030 [HQ1006A] or purH [HQ1661A] or MetaCyc_GJSR_6_MONOMER | -
10-Formyltetrahydrofolate:5'-phosphoribosyl-5-amino-4-imidazolecarboxamide formyltransferase | 10-formyltetrahydrofolate(2-) + 5-amino-1-(5-phospho-D-ribosyl)imidazole-4-carboxamide(2-) <-> 5-formamido-1-(5-phospho-D-ribosyl)imidazole-4-carboxamide(2-) + (6S)-5,6,7,8-tetrahydrofolate | intracellular | 2.1.2.3 | purH [HQ1661A] or purT [HQ1464A] or HQ_RS03935 [HQ1768A] | -
5-formaminoimidazole-4-carboxamide-1-beta-D-ribofuranosyl 5'-monophosphate synthetase | ATP + 5-amino-1-(5-phospho-D-ribosyl)imidazole-4-carboxamide(2-) + formate <-> 5-formamido-1-(5-phospho-D-ribosyl)imidazole-4-carboxamide(2-) + ADP + phosphate | intracellular | 6.3.4.- | purH [HQ1661A] | -
10-Formyltetrahydrofolate:5'-phosphoribosylglycinamide formyltransferase | H(+) + N(2)-formyl-N(1)-(5-phospho-D-ribosyl)glycinamide(2-) + (6S)-5,6,7,8-tetrahydrofolate <-> 10-formyltetrahydrofolate(2-) + N(1)-(5-phospho-D-ribosyl)glycinamide(1-) | intracellular | 2.1.2.2 | purT [HQ1464A] or purH [HQ1661A] or HQ_RS03935 [HQ1768A] or MetaCyc_GJSR_495_MONOMER or MetaCyc_GJSR_702_MONOMER | -
5-Phospho-D-ribosylamine:glycine ligase (ADP-forming) | H(+) + N(1)-(5-phospho-D-ribosyl)glycinamide(1-) + ADP + phosphate <-> glycine + ATP + 5-phosphonato-D-ribosylaminium(1-) | intracellular | 6.3.4.13 | purD [HQ2560A] or MetaCyc_GJSR_1661_MONOMER | -
IMP:L-aspartate ligase (GDP-forming) | H(+) + IMP(2-) + L-aspartate(1-) + GTP <-> 2 H(+) + GDP(2-) + N(6)-(1,2-dicarboxylatoethyl)-AMP(4-) + phosphate | intracellular | 6.3.4.4 | HQ_RS03400 [HQ1660A] or MetaCyc_GJSR_701_MONOMER | -
N6-(1,2-dicarboxyethyl)AMP AMP-lyase (fumarate-forming) | AMP + fumarate(2-) <-> N(6)-(1,2-dicarboxylatoethyl)-AMP(4-) | intracellular | 4.3.2.2 | purB [HQ1662A] or MetaCyc_GJSR_703_MONOMER | -
ATP:GDP phosphotransferase | H(+) + GTP + ADP <-> ATP + GDP(2-) | intracellular | 2.7.4.6, 2.7.4.8 | ndk [HQ2882A] or pyk [HQ1573A] | -
GTP phosphohydrolase | H(+) + H2O + GTP <-> H(+) + GDP(2-) + phosphate | intracellular | 3.6.1.15, 3.6.1.3, 3.6.1.5, 3.6.5.-, 3.6.5.1, 3.6.5.2, 3.6.5.3, 3.6.5.4, 3.6.5.5, 3.6.5.6, 3.6.5.n1 | MetaCyc_GJSR_2519_MONOMER | -
Inosine 5'-monophosphate phosphohydrolase | inosine + phosphate <-> IMP(2-) + H2O | intracellular | 3.1.3.1, 3.1.3.31, 3.1.3.5 | HQ_RS08790 [HQ2723A] or surE [HQ3350A] or surE [HQ3676A] or MetaCyc_GJSR_1821_MONOMER | -
IMP:NAD+ oxidoreductase | H(+) + NADH(2-) + 5'-xanthylate(2-) <-> IMP(2-) + H2O + NAD(+) | intracellular | 1.1.1.205 | HQ_RS03350 [HQ1650A] or guaB [HQ2382A] or MetaCyc_GJSR_1474_MONOMER | -
XTP pyrophosphohydrolase | H(+) + diphosphate(3-) + 5'-xanthylate(2-) <-> XTP(3-) + H2O | intracellular | 3.6.1.-, 3.6.1.19 | HQ_RS01770 [HQ1343A] | -
P1,P4-Bis(5'-nucleosyl)-tetraphosphate nucleotidohydrolase | H2O + XppppX <-> H(+) + XTP(3-) + 5'-xanthylate(2-) | intracellular | 3.6.1.17 | HQ_RS11275 [HQ3207A] | -
Xanthosine 5'-phosphate phosphohydrolase | H2O + 5'-xanthylate(2-) <-> xanthosine + phosphate | intracellular | 3.1.3.5 | HQ_RS08790 [HQ2723A] or surE [HQ3350A] or surE [HQ3676A] or MetaCyc_GJSR_1821_MONOMER | -
2'-Deoxyinosine-5'-triphosphate pyrophosphohydrolase | dITP + H2O <-> H(+) + diphosphate(3-) + dIMP | intracellular | 3.6.1.-, 3.6.1.19 | HQ_RS01770 [HQ1343A] | -
GTP diphosphate-lyase (cyclizing; 3',5'-cyclic-GMP-forming) | diphosphate(3-) + 3',5'-cyclic GMP(1-) <-> GTP | intracellular | 4.6.1.1, 4.6.1.2 | cyaB [HQ2585A] | -
1-(5'-Phosphoribosyl)-5-amino-4-imidazolecarboxamide:pyrophosphate phosphoribosyltransferase | 5-phosphoribosyl diphosphate + 5-amino-4-imidazolecarboxyamide <-> diphosphate(3-) + 5-amino-1-(5-phospho-D-ribosyl)imidazole-4-carboxamide(2-) | intracellular | 2.4.2.7 | hpt [HQ1672A] or hpt [HQ2050A] or HQ_RS11380 [HQ3228A] | -
1-(5'-Phosphoribosyl)-5-amino-4-(N-succinocarboxamide)-imidazole AMP-lyase | (2S)-2-[5-amino-1-(5-O-phosphonato-beta-D-ribosyl)imidazole-4-carboxamido]succinate <-> 5-amino-1-(5-phospho-D-ribosyl)imidazole-4-carboxamide(2-) + fumarate(2-) | intracellular | 4.3.2.2 | purB [HQ1662A] or MetaCyc_GJSR_703_MONOMER | -
ATP:sulfate adenylyltransferase | H(+) + ATP + sulfate <-> diphosphate(3-) + adenosine 5'-phosphosulfate | intracellular | 2.7.7.4 | MetaCyc_GJSR_709_MONOMER | -
Adenosine:phosphate alpha-D-ribosyltransferase | adenosine + phosphate <-> adenine + alpha-D-ribose 1-phosphate(2-) | intracellular | 2.4.2.1, 2.4.2.28 | HQ_RS07605 [HQ2498A] or MetaCyc_GJSR_2319_MONOMER | -
D-Ribose 1,5-phosphomutase | alpha-D-ribose 1-phosphate(2-) <-> D-ribose 5-phosphate | intracellular | 5.4.2.2, 5.4.2.7 | glmM [HQ1024A] | -
ATP:D-ribose-5-phosphate diphosphotransferase | H(+) + AMP + 5-phosphoribosyl diphosphate <-> ATP + D-ribose 5-phosphate | intracellular | 2.7.6.1 | HQ_RS13505 [HQ3650A] or MetaCyc_GJSR_2787_MONOMER | -
ADP-ribose ribophosphohydrolase | H2O + ADP-D-ribose <-> 2 H(+) + AMP + D-ribose 5-phosphate | intracellular | 3.6.1.-, 3.6.1.13, 3.6.1.21, 3.6.1.53 | HQ_RS10655 [HQ3084A] or HQ_RS11055 [HQ3163A] or MetaCyc_GJSR_1107_MONOMER or MetaCyc_GJSR_2193_MONOMER or MetaCyc_GJSR_2281_MONOMER or MetaCyc_GJSR_2640_MONOMER | -
1-(5-Phosphoribosyl)-5-amino-4-carboxyimidazole:L-aspartate ligase (ADP-forming) | H(+) + (2S)-2-[5-amino-1-(5-O-phosphonato-beta-D-ribosyl)imidazole-4-carboxamido]succinate + ADP + phosphate <-> ATP + L-aspartate(1-) + 5-amino-1-(5-phosphonato-D-ribosyl)imidazole-4-carboxylate | intracellular | 6.3.2.6 | HQ_RS10885 [HQ3128A] or MetaCyc_GJSR_2242_MONOMER | -
5-carboxyamino-1-(5-phospho-D-ribosyl)imidazole carboxymutase | 5-amino-1-(5-phosphonato-D-ribosyl)imidazole-4-carboxylate <-> 5-carboxylatoamino-1-(5-O-phosphonato-D-ribosyl)imidazole(3-) | intracellular | 5.4.99.18 | purE [HQ1636A] | -
ATP:ADP phosphatransferase | ATP + ADP <-> ATP + ADP | intracellular | 2.4.2.12, 2.7.4.6, 3.6.4.10 | ndk [HQ2882A] or pyk [HQ1573A] | -
ATP:AMP phosphotransferase | AMP + ATP <-> 2 ADP | intracellular | 2.7.4.3 | HQ_RS02315 [HQ1449A] or HQ_RS09020 [HQ2767A] or MetaCyc_GJSR_480_MONOMER or MetaCyc_GJSR_1871_MONOMER | -
ATP:IDP phosphotransferase | H(+) + ATP + IDP <-> ITP(3-) + ADP | intracellular | 2.7.4.6 | ndk [HQ2882A] | -
2',3'-Cyclic GMP 3'-nucleotidohydrolase | H2O + 2',3'-cyclic GMP <-> H(+) + 3'-GMP | intracellular | 3.1.4.16 | HQ_RS08790 [HQ2723A] | -
P1,P4-bis(5'-adenosyl)-tetraphosphate adenylohydrolase | 2 H(+) + AMP + ATP <-> P(1),P(4)-bis(5'-adenosyl) tetraphosphate(4-) + H2O | intracellular | 3.6.1.17, 3.6.1.61 | HQ_RS11275 [HQ3207A] | -
P1,P4-bis(5'-adenosyl)-tetraphosphate nucleotidebisphosphohydrolase | 2 H(+) + 2 ADP <-> P(1),P(4)-bis(5'-adenosyl) tetraphosphate(4-) + H2O | intracellular | 3.6.1.41 | MetaCyc_GJSR_1484_MONOMER | -
2',3'-Cyclic AMP 3'-nucleotidohydrolase | H2O + 2',3'-cyclic AMP <-> H(+) + 3'-AMP | intracellular | 3.1.4.16 | HQ_RS08790 [HQ2723A] | -
ATP:dIDP phosphotransferase | dIDP + ATP <-> dITP + ADP | intracellular | 2.7.4.6 | ndk [HQ2882A] | -
ATP phosphohydrolase | H2O + ATP <-> H(+) + ADP + phosphate | intracellular | 3.6.3.6 | HQ_RS11435 [HQ3242A] or HQ_RS11440 [HQ3243A] or HQ_RS11445 [HQ3244A] or HQ_RS11450 [HQ3245A] or HQ_RS11455 [HQ3246A] or HQ_RS11460 [HQ3247A] or HQ_RS11465 [HQ3248A] or HQ_RS11470 [HQ3249A] or ahaH [HQ3250A] or MetaCyc_GJSR_389_MONOMER or MetaCyc_GJSR_1234_MONOMER or MetaCyc_GJSR_206_MONOMER or MetaCyc_GJSR_394_MONOMER or MetaCyc_GJSR_2180_MONOMER or MetaCyc_GJSR_362_MONOMER or MetaCyc_GJSR_2890_MONOMER | -
ATP:adenosine 5'-phosphotransferase | H(+) + AMP + ADP <-> adenosine + ATP | intracellular | 2.7.1.20, 2.7.1.74 | HQ_RS08790 [HQ2723A] or surE [HQ3350A] or surE [HQ3676A] | -
Adenosine 5'-monophosphate phosphohydrolase | adenosine + phosphate <-> AMP + H2O | intracellular | 3.1.3.1, 3.1.3.2, 3.1.3.31, 3.1.3.5, 3.1.3.6, 3.6.1.11, 3.6.1.5, 3.6.1.9 | HQ_RS08790 [HQ2723A] or surE [HQ3350A] or surE [HQ3676A] or MetaCyc_GJSR_1821_MONOMER | -